Methylglyoxal Metabolism in Bdellovibrio bacteriovorus EC13
Subsystem of EMBL GEMs Bdellovibrio bacteriovorus EC13, a genome-scale metabolic model of Bdellovibrio bacteriovorus EC13. It holds 4 reactions and 5 genes.
The model file names no subsystems; reactions are grouped by the subsystem or pathway that their identifiers have in BiGG, VMH, KEGG or MetaCyc, so a group may be only a fragment of its pathway.

1. Methylglyoxal synthase (MGSA), EC 4.2.3.3
   Dihydroxyacetone phosphate → Methylglyoxal + Phosphate  (cytosol)
   Genes: WP_081112247.1 (can also be spontaneous)

2. Aldose reductase (methylglyoxal) (ALR2), EC 1.1.1.-
   H+ + Methylglyoxal + NADPH → Acetol + NADP+  (cytosol)
   Genes: WP_063205283.1

3. Lactoylglutathione lyase (LGTHL), EC 4.4.1.5
   Reduced glutathione + Methylglyoxal → (R)-S-Lactoylglutathione  (cytosol)
   Genes: WP_063204773.1

4. Hydroxyacylglutathione hydrolase (GLYOX), EC 3.1.2.6
   H2O + (R)-S-Lactoylglutathione → Reduced glutathione + H+ + D-Lactate  (cytosol)
   Genes: WP_063206815.1 or WP_063209252.1

Genes: WP_063205283.1, WP_063206815.1, WP_063209252.1, WP_063204773.1, WP_081112247.1